AGORA2 Escherichia coli DEC12A: Reactions with no subsystem
Organism: Escherichia coli DEC12A
41 reactions and 19 genes.

1. ATP synthase (four protons for one ATP), periplasmatic (ATPS4pp)
   ADP [cytosol] + 4 H+ [periplasm] + phosphate [cytosol] → ATP [cytosol] + H2O [cytosol] + 3 H+ [cytosol]

2. cytochrome oxidase bd (ubiquinol-8: 2 protons), periplasmatic (CYTBDpp)
   2 H+ [cytosol] + 0.5 O2 [cytosol] + Ubiquinol-8 [cytosol] → H2O [cytosol] + 2 H+ [periplasm] + Ubiquinone-8 [cytosol]

3. formate dehydrogenase (quinone-8: 2 protons), periplasmatic (FDH2pp)
   Formate [cytosol] + 3 H+ [cytosol] + Ubiquinone-8 [cytosol] → CO2 [cytosol] + 2 H+ [periplasm] + Ubiquinol-8 [cytosol]

4. FMNH2-dependent monooxygenase (FDMO), EC 1.14.14.5
   Reduced FMN + Isethionic acid + O2 → FMN + glycolaldehyde + H2O + H+ + Sulfite  (cytosol)
   Genes: WP_000055996.1 or BE86_RS19660
   MetaNetX MNXR82815

5. FMNH2-dependent monooxygenase (methanesulfonate) (FDMO2), EC 1.14.14.34, 1.14.14.5, 1.14.14.
   Reduced FMN + methanesulfonate + O2 → formaldehyde + FMN + H2O + H+ + Sulfite  (cytosol)
   Genes: WP_000055996.1 or BE86_RS19660
   MetaNetX MNXR82816

6. FMNH2-dependent monooxygenase (ethanesulfonate) (FDMO3)
   ethanesulfonate + Reduced FMN + O2 → Acetaldehyde + FMN + H2O + H+ + Sulfite  (cytosol)
   Genes: WP_000055996.1 or BE86_RS19660
   MetaNetX MNXR82817

7. FMNH2-dependent monooxygenase (butanesulfonate) (FDMO4), EC 1.14.14.5
   butanesulfonate + Reduced FMN + O2 → Butanal + FMN + H2O + H+ + Sulfite  (cytosol)
   Genes: WP_000055996.1 or BE86_RS19660
   MetaNetX MNXR82818

8. FMN-dependent monooxygenase (hexanesulfonate) (FDMO5)
   Reduced FMN + hexanesulfonate + O2 → FMN + H2O + H+ + hexanal + Sulfite  (cytosol)
   Genes: BE86_RS19660 or WP_000055996.1
   MetaNetX MNXR94327

9. FMNH2-dependent monooxygenase (sulfoacetate) (FDMO6)
   Reduced FMN + O2 + sulfoacetate → FMN + glyoxylate + H2O + H+ + Sulfite  (cytosol)
   Genes: WP_000055996.1 or BE86_RS19660
   MetaNetX MNXR82820

10. Fe2 NAD oxidoreductase (FE2DH)
   2 Fe2+ + H+ + NAD+ ⇌ 2 Fe3+ + NADH  (cytosol)
   Genes: BE86_RS20285
   MetaNetX MNXR7459

11. bio1
   0.0030965 10-Formyltetrahydrofolate + 0.0030965 2-Demethylmenaquinone 8 + 0.0030965 5-Methyltetrahydrofolate + 0.0030965 acyl carrier protein + 0.025011 Peptidoglycan polymer (n subunits) + 0.0030965 Adenosylcobalamin + 0.42793 L-alanine + 0.0030965 S-Adenosyl-L-methionine + 0.2467 L-arginine + 0.20083 L-asparagine + 0.20083 L-aspartate + 40.1102 ATP + 0.0030965 calcium(2+) + 0.0030965 Chloride + 0.010648 cardiolipin (tetraoctadecanoyl, n-C18:0) + 0.010648 cardiolipin (14-methyl-hexadecanoyl, anteiso-C17) + 0.010648 cardiolipin (15-methyl-hexadecanoyl, iso-C17) + 0.0030965 CoA + 0.0030965 Co2+ + 0.025011 core oligosaccharide lipid A + 0.084104 CTP + 0.0030965 Cu2+ + 0.076147 L-cysteine + 0.01586 dATP + 0.016181 dCTP + 0.016181 dGTP + DNA replication + 0.02504 dTDP-L-rhamnose + 0.01586 dTTP + 0.0030965 FAD + 0.0030965 Fe2+ + 0.0030965 Fe3+ + 0.21909 L-glutamine + 0.21909 L-glutamate + 0.50987 Glycine + 0.0030965 Reduced glutathione + 0.13541 GTP + 35.5403 H2O + 0.079264 L-histidine + 0.2418 L-isoleucine + 0.0030965 potassium + 0.02504 KDO(2)-lipid IV(A) with laurate + 0.37539 L-leucine + 0.28544 L-lysine + 0.1278 L-methionine + 0.0030965 magnesium + 0.0030965 Mn2+ + 0.0030965 Menaquinone 8 + 0.0030965 NAD+ + 0.0030965 NADP+ + 0.010648 phosphatidylethanolamine (dioctadecanoyl, n-C18:0) + 0.010648 Phosphatidylethanolamine (14-methyl-hexadecanoyl, anteiso-C17) + 0.010648 Phosphatidylethanolamine (15-methyl-hexadecanoyl, iso-C17) + 0.010648 Phosphatidylglycerol (dioctadecanoyl, n-C18:0) + 0.010648 Phosphatidylglycerol (14-methyl-hexadecanoyl, anteiso-C17) + 0.010648 Phosphatidylglycerol (15-methyl-hexadecanoyl, iso-C17) + 0.15452 L-phenylalanine + 0.0030965 Protoheme + 0.18435 L-proline + Protein biosynthesis + 0.0030965 Putrescine + 0.0030965 Pyridoxal 5-phosphate + 0.0030965 Ubiquinone-8 + 0.0030965 Riboflavin + RNA transcription + 0.17946 L-serine + 0.0030965 Siroheme + 0.0030965 sulfate + 0.0030965 Spermidine + 0.0030965 5,6,7,8-Tetrahydrofolate + 0.0030965 Thiamine diphosphate + 0.21107 L-threonine + 0.047202 L-tryptophan + 0.12068 L-tyrosine + 0.025011 Undecaprenyl diphosphate + 0.090832 UTP + 0.35223 L-valine + 0.0030965 Zinc → 0.025011 Peptidoglycan polymer (n-1 subunits) + 40 ADP + 0.0030965 apoprotein + Produced biomass + 0.0030965 Cobinamide + 0.0030965 5,6-Dimethylbenzimidazole + 40 H+ + 39.9969 phosphate + 0.4846 Diphosphate  (cytosol)

12. flavin reductase (NAD) (FLVRx), EC 1.5.1.36, 1.5.1.41
   H+ + NADH + Riboflavin → NAD+ + Reduced riboflavin  (cytosol)
   Genes: BE86_RS21715
   MetaNetX MNXR82867

13. frdo (FRDO), EC 1.18.1.2
   Reduced ferredoxin + NADP+ → Oxidized ferredoxin + H+ + NADPH  (cytosol)
   Genes: WP_000796320.1 or WP_001287005.1 or BE86_RS03935

14. hydrogen:ferredoxin oxidoreductase (HYD4), EC 1.12.7.2
   Reduced ferredoxin → Oxidized ferredoxin + Hydrogen  (cytosol)

15. hydrogenase (ubiquinone-8: 2 protons), periplasmatic (HYD1pp)
   Hydrogen [cytosol] + 2 H+ [cytosol] + Ubiquinone-8 [cytosol] → 2 H+ [periplasm] + Ubiquinol-8 [cytosol]

16. Hydrogenase (menaquinone8: 2 protons), periplasmatic (HYD2pp)
   Hydrogen [cytosol] + 2 H+ [cytosol] + Menaquinone 8 [cytosol] → 2 H+ [periplasm] + Menaquinol 8 [cytosol]

17. Cytochrome oxidase, proton pump (Menaquinol), periplasmatic (CYOmqpp)
   4 H+ [cytosol] + Menaquinol 8 [cytosol] + 0.5 O2 [cytosol] → H2O [cytosol] + 4 H+ [periplasm] + Menaquinone 8 [cytosol]

18. NADH dehydrogenase (menaquinone-8 & 0 protons) (NADH10), EC 1.6.5.3
   H+ + Menaquinone 8 + NADH → Menaquinol 8 + NAD+  (cytosol)
   Genes: BE86_RS18790 or WP_001299281.1
   MetaNetX MNXR83428

19. cytochrome oxidase bd (menaquinol-8: 2 protons), periplasmatic (CYTBD2pp)
   2 H+ [cytosol] + Menaquinol 8 [cytosol] + 0.5 O2 [cytosol] → H2O [cytosol] + 2 H+ [periplasm] + Menaquinone 8 [cytosol]

20. Dimethyl sulfoxide reductase (Menaquinol 8) (DMSOR1), EC 1.8.5.3
   Dimethyl sulfoxide + Menaquinol 8 → Dimethyl sulfide + H2O + Menaquinone 8  (cytosol)
   Genes: BE86_RS19880 and BE86_RS19875 and BE86_RS19870
   MetaNetX MNXR26703

21. Dimethyl sulfoxide reductase (Menaquinol), periplasmatic (DMSORmqpp)
   Dimethyl sulfoxide [periplasm] + Menaquinol 8 [cytosol] → Dimethyl sulfide [periplasm] + H2O [periplasm] + Menaquinone 8 [cytosol]

22. Ammonia-forming cytochrome c nitrite reductase, periplasmic (Menaquinol), periplasmatic (NO2rPmqpp)
   2 H+ [periplasm] + 3 Menaquinol 8 [cytosol] + Nitrite [periplasm] → 2 H2O [periplasm] + 3 Menaquinone 8 [cytosol] + Ammonium [periplasm]

23. Nitrate reductase (Menaquinol-8), periplasmatic (NO3R2pp)
   2 H+ [cytosol] + Menaquinol 8 [cytosol] + Nitrate [cytosol] → H2O [cytosol] + 2 H+ [periplasm] + Menaquinone 8 [cytosol] + Nitrite [cytosol]

24. nitrite Reductase (NADH) (NTRIR2x), EC 1.7.1.15
   5 H+ + 3 NADH + Nitrite → 2 H2O + 3 NAD+ + Ammonium  (cytosol)
   Genes: 868191.3.3979_50.peg
   MetaNetX MNXR83471

25. Nitrite reductase (NADP) (NTRIR2y), EC 1.7.1.4
   5 H+ + 3 NADPH + Nitrite → 2 H2O + 3 NADP+ + Ammonium  (cytosol)
   Genes: 868191.3.3979_50.peg
   MetaNetX MNXR83472

26. Cytochrome c nitrite reductase (NTRIR5), EC 1.7.2.2
   6 Ferricytochrome c + 2 H2O + Ammonium ⇌ 6 Ferrocytochrome C + 8 H+ + Nitrite  (cytosol)
   Genes: BE86_RS02855
   MetaNetX MNXR93873

27. Respiratory nitrate reductase, periplasmic (Menaquinol), periplasmatic (NO3rPmqpp)
   Menaquinol 8 [cytosol] + Nitrate [periplasm] → H2O [periplasm] + Menaquinone 8 [cytosol] + Nitrite [periplasm]

28. Ammonia-forming cytochrome c nitrite reductase, periplasmic (Ubiquinol), periplasmatic (NO2rPuqpp)
   2 H+ [periplasm] + Nitrite [periplasm] + 3 Ubiquinol-8 [cytosol] → 2 H2O [periplasm] + Ammonium [periplasm] + 3 Ubiquinone-8 [cytosol]

29. Trimethylamine N-oxide reductase (menaquinol 8) (TMAOR1), EC 1.6.6.9
   H+ + Menaquinol 8 + Trimethylamine N-oxide → H2O + Menaquinone 8 + trimethylamine  (cytosol)
   Genes: BE86_RS19875 and BE86_RS19880 and BE86_RS19870
   MetaNetX MNXR26708

30. Trimethylamine N-oxide reductase menaquinol 8 (extracellular) irreversible, periplasmatic (TMAOR1epp)
   H+ [periplasm] + Menaquinol 8 [cytosol] + Trimethylamine N-oxide [periplasm] → H2O [periplasm] + Menaquinone 8 [cytosol] + trimethylamine [periplasm]

31. Trimethylamine N-oxide reductase demethylmenaquinol 8 (extracellular), periplasmatic (TMAOR2epp)
   2-Demethylmenaquinol 8 [cytosol] + H+ [periplasm] + Trimethylamine N-oxide [periplasm] ⇌ 2-Demethylmenaquinone 8 [cytosol] + H2O [periplasm] + trimethylamine [periplasm]

32. Hydrogenase (Demethylmenaquinone-8: 2 protons) (HYD3), EC 1.12.99.6
   2-Demethylmenaquinone 8 + Hydrogen → 2-Demethylmenaquinol 8  (cytosol)
   Genes: (BE86_RS08605 or BE86_RS19425) and (BE86_RS19420 or BE86_RS08620)
   MetaNetX MNXR69268

33. Dimethyl sulfoxide reductase (Demethylmenaquinol 8) (DMSOR2), EC 1.8.5.3
   2-Demethylmenaquinol 8 + Dimethyl sulfoxide → 2-Demethylmenaquinone 8 + Dimethyl sulfide + H2O  (cytosol)
   Genes: BE86_RS19870 and BE86_RS19875 and BE86_RS19880
   MetaNetX MNXR26772

34. NADH dehydrogenase (demethylmenaquinone-8 & 0 protons) (NADH9), EC 1.6.5.3
   2-Demethylmenaquinone 8 + H+ + NADH → 2-Demethylmenaquinol 8 + NAD+  (cytosol)
   Genes: WP_001299281.1 or BE86_RS18790
   MetaNetX MNXR26765

35. Dimethyl sulfoxide reductase (2-demethylmenaquinone), periplasmatic (DMSORdmqpp)
   2-Demethylmenaquinol 8 [cytosol] + Dimethyl sulfoxide [periplasm] → 2-Demethylmenaquinone 8 [cytosol] + Dimethyl sulfide [periplasm] + H2O [periplasm]

36. Trimethylamine N-oxide reductase (demethylmenaquinol 8) (TMAOR2), EC 1.6.6.9
   2-Demethylmenaquinol 8 + H+ + Trimethylamine N-oxide → 2-Demethylmenaquinone 8 + H2O + trimethylamine  (cytosol)
   Genes: BE86_RS19870 and BE86_RS19875 and BE86_RS19880
   MetaNetX MNXR26771

37. NADH dehydrogenase (ubiquinone-8 ) (NADH5), EC 1.6.5.3
   H+ + NADH + Ubiquinone-8 → NAD+ + Ubiquinol-8  (cytosol)
   Genes: WP_001299281.1 or BE86_RS18790
   MetaNetX MNXR83430

38. NADH dehydrogenase (ubiquinone-8 & 3.5 protons), periplasmatic (NADH6pp)
   4.5 H+ [cytosol] + NADH [cytosol] + Ubiquinone-8 [cytosol] → 3.5 H+ [periplasm] + NAD+ [cytosol] + Ubiquinol-8 [cytosol]

39. Nitrate reductase (Ubiquinol-8), periplasmatic (NO3R1pp)
   2 H+ [cytosol] + Nitrate [cytosol] + Ubiquinol-8 [cytosol] → H2O [cytosol] + 2 H+ [periplasm] + Nitrite [cytosol] + Ubiquinone-8 [cytosol]

40. Respiratory nitrate reductase, periplasmic (Ubiquinol), periplasmatic (NO3rPuqpp)
   Nitrate [periplasm] + Ubiquinol-8 [cytosol] → H2O [periplasm] + Nitrite [periplasm] + Ubiquinone-8 [cytosol]

41. sn-glycerol 3-phosphate:quinone oxidoreductase (SNG3PQOR)
   Glycerol 3-phosphate + Chinone ⇌ Dihydroxyacetone phosphate + Hydroquinone  (cytosol)
   Genes: WP_000448139.1

Genes: BE86_RS19880, BE86_RS19875, BE86_RS19870, WP_000055996.1, BE86_RS19660, BE86_RS20285, BE86_RS21715, WP_000796320.1, WP_001287005.1, BE86_RS03935, BE86_RS08605, BE86_RS19425, BE86_RS19420, BE86_RS08620, BE86_RS18790, WP_001299281.1, 868191.3.3979_50.peg, BE86_RS02855, WP_000448139.1